Transport reactions in Homo sapiens (part 7 of 15)
Subsystem of ecModel_batch (SysBioChalmers/EnzymeConstrained_humanModels), a genome-scale metabolic model of Homo sapiens. It holds 3361 reactions and 357 genes.

reaction | equation | compartment | EC | gene rule | PMID
HMR_3971 | fumarate [mitochondria] + Pi [cytosol] => fumarate [cytosol] + Pi [mitochondria] | several | - | SLC25A10 | -
HMR_4855 | fumarate [cytosol] + malate [mitochondria] => fumarate [mitochondria] + malate [cytosol] | several | - | SLC25A11 | -
HMR_4854_REV: (reversible) | fumarate [mitochondria] + succinate [cytosol] => fumarate [cytosol] + succinate [mitochondria] | several | - | SLC25A10 | -
HMR_6521 | fumarate [cytosol] + thiosulfate [mitochondria] => fumarate [mitochondria] + thiosulfate [cytosol] | several | - | SLC25A10 | -
HMR_4855_REV: (reversible) | fumarate [mitochondria] + malate [cytosol] => fumarate [cytosol] + malate [mitochondria] | several | - | SLC25A11 | -
HMR_8741 | fumarate [cytosol] + sulfite [mitochondria] => fumarate [mitochondria] + sulfite [cytosol] | several | - | SLC25A10 | -
HMR_6521_REV: (reversible) | fumarate [mitochondria] + thiosulfate [cytosol] => fumarate [cytosol] + thiosulfate [mitochondria] | several | - | SLC25A10 | -
HMR_8742 | fumarate [cytosol] + sulfate [mitochondria] => fumarate [mitochondria] + sulfate [cytosol] | several | - | SLC25A10 | -
HMR_8741_REV: (reversible) | fumarate [mitochondria] + sulfite [cytosol] => fumarate [cytosol] + sulfite [mitochondria] | several | - | SLC25A10 | -
HMR_3971_REV: (reversible) | fumarate [cytosol] + Pi [mitochondria] => fumarate [mitochondria] + Pi [cytosol] | several | - | SLC25A10 | -
HMR_8742_REV: (reversible) | fumarate [mitochondria] + sulfate [cytosol] => fumarate [cytosol] + sulfate [mitochondria] | several | - | SLC25A10 | -
HMR_4867 | malate [cytosol] + sulfate [mitochondria] => malate [mitochondria] + sulfate [cytosol] | several | - | SLC25A10 | -
HMR_4865 | malate [mitochondria] + Pi [cytosol] => malate [cytosol] + Pi [mitochondria] | several | - | SLC25A10 | -
HMR_4868 | malate [cytosol] + sulfite [mitochondria] => malate [mitochondria] + sulfite [cytosol] | several | - | SLC25A10 | -
HMR_6291 | H+ [cytosol] + isocitrate [cytosol] + malate [mitochondria] => H+ [mitochondria] + isocitrate [mitochondria] + malate [cytosol] | several | - | SLC25A1 | -
HMR_6297 | isocitrate [mitochondria] + PEP [cytosol] => isocitrate [cytosol] + PEP [mitochondria] | several | - | SLC25A1 | -
HMR_6290 | H+ [cytosol] + isocitrate [cytosol] + succinate [mitochondria] => H+ [mitochondria] + isocitrate [mitochondria] + succinate [cytosol] | several | - | SLC25A1 | -
r0913: Mitochondrial Carrier (Mc) Tcdb:2.A.29.7.2 | isocitrate [mitochondria] + malate [cytosol] => isocitrate [cytosol] + malate [mitochondria] | several | - | SLC25A1 | -
HMR_6292 | H+ [cytosol] + isocitrate [cytosol] + oxalate [mitochondria] => H+ [mitochondria] + isocitrate [mitochondria] + oxalate [cytosol] | several | - | SLC25A1 | -
r2375: Mitochondrial Carrier (Mc) Tcdb:2.A.29.7.2 | isocitrate [mitochondria] + succinate [cytosol] => isocitrate [cytosol] + succinate [mitochondria] | several | - | SLC25A1 | -
HMR_6986 | isocitrate [cytosol] => isocitrate [peroxisome] | several | - | - | -
HMR_6986_REV: (reversible) | isocitrate [peroxisome] => isocitrate [cytosol] | several | - | - | -
HMR_4972_REV: (reversible) | citrate [mitochondria] + isocitrate [cytosol] => citrate [cytosol] + isocitrate [mitochondria] | several | - | SLC25A1 | -
CITtam: Citrate Transport, Mitochondrial | citrate [cytosol] + malate [mitochondria] => citrate [mitochondria] + malate [cytosol] | several | 4.2.1.56 | SLC25A1 | -
r2374: Mitochondrial Carrier (Mc) Tcdb:2.A.29.7.2 | citrate [mitochondria] + oxalate [cytosol] => citrate [cytosol] + oxalate [mitochondria] | several | - | SLC25A1 | -
r0915: Mitochondrial Carrier (Mc) Tcdb:2.A.29.7.2 | citrate [cytosol] + succinate [mitochondria] => citrate [mitochondria] + succinate [cytosol] | several | - | SLC25A1 | -
CITtam_REV: Citrate Transport, Mitochondrial (reversible) | citrate [mitochondria] + malate [cytosol] => citrate [cytosol] + malate [mitochondria] | several | 4.2.1.56 | SLC25A1 | -
HMR_4971_REV: (reversible) | citrate [cytosol] + PEP [mitochondria] => citrate [mitochondria] + PEP [cytosol] | several | - | SLC25A1 | -
r0915_REV: Mitochondrial Carrier (Mc) Tcdb:2.A.29.7.2 (reversible) | citrate [mitochondria] + succinate [cytosol] => citrate [cytosol] + succinate [mitochondria] | several | - | SLC25A1 | -
r2373_REV: Mitochondrial Carrier (Mc) Tcdb:2.A.29.7.2 (reversible) | AKG [mitochondria] + citrate [cytosol] => AKG [cytosol] + citrate [mitochondria] | several | - | SLC25A1 | -
r2374_REV: Mitochondrial Carrier (Mc) Tcdb:2.A.29.7.2 (reversible) | citrate [cytosol] + oxalate [mitochondria] => citrate [mitochondria] + oxalate [cytosol] | several | - | SLC25A1 | -
r2376: Mitochondrial Carrier (Mc) Tcdb:2.A.29.7.2 | isocitrate [mitochondria] + oxalate [cytosol] => isocitrate [cytosol] + oxalate [mitochondria] | several | - | SLC25A1 | -
HMR_6297_REV: (reversible) | isocitrate [cytosol] + PEP [mitochondria] => isocitrate [mitochondria] + PEP [cytosol] | several | - | SLC25A1 | -
r0913_REV: Mitochondrial Carrier (Mc) Tcdb:2.A.29.7.2 (reversible) | isocitrate [cytosol] + malate [mitochondria] => isocitrate [mitochondria] + malate [cytosol] | several | - | SLC25A1 | -
HMR_6522 | malate [cytosol] + thiosulfate [mitochondria] => malate [mitochondria] + thiosulfate [cytosol] | several | - | SLC25A10 | -
HMR_4867_REV: (reversible) | malate [mitochondria] + sulfate [cytosol] => malate [cytosol] + sulfate [mitochondria] | several | - | SLC25A10 | -
HMR_4865_REV: (reversible) | malate [cytosol] + Pi [mitochondria] => malate [mitochondria] + Pi [cytosol] | several | - | SLC25A10 | -
HMR_4868_REV: (reversible) | malate [mitochondria] + sulfite [cytosol] => malate [cytosol] + sulfite [mitochondria] | several | - | SLC25A10 | -
HMR_4872 | malonate [cytosol] + sulfite [mitochondria] => malonate [mitochondria] + sulfite [cytosol] | several | - | SLC25A10 | -
HMR_4870 | malonate [mitochondria] + Pi [cytosol] => malonate [cytosol] + Pi [mitochondria] | several | - | SLC25A10 | -
HMR_4871 | malonate [cytosol] + sulfate [mitochondria] => malonate [mitochondria] + sulfate [cytosol] | several | - | SLC25A10 | -
HMR_4871_REV: (reversible) | malonate [mitochondria] + sulfate [cytosol] => malonate [cytosol] + sulfate [mitochondria] | several | - | SLC25A10 | -
HMR_4870_REV: (reversible) | malonate [cytosol] + Pi [mitochondria] => malonate [mitochondria] + Pi [cytosol] | several | - | SLC25A10 | -
HMR_4872_REV: (reversible) | malonate [mitochondria] + sulfite [cytosol] => malonate [cytosol] + sulfite [mitochondria] | several | - | SLC25A10 | -
HMR_4864_REV: (reversible) | succinate [mitochondria] + sulfite [cytosol] => succinate [cytosol] + sulfite [mitochondria] | several | - | SLC25A10 | -
HMR_4862_REV: (reversible) | Pi [mitochondria] + succinate [cytosol] => Pi [cytosol] + succinate [mitochondria] | several | - | SLC25A10 | -
HMR_4862 | Pi [cytosol] + succinate [mitochondria] => Pi [mitochondria] + succinate [cytosol] | several | - | SLC25A10 | -
r2375_REV: Mitochondrial Carrier (Mc) Tcdb:2.A.29.7.2 (reversible) | isocitrate [cytosol] + succinate [mitochondria] => isocitrate [mitochondria] + succinate [cytosol] | several | - | SLC25A1 | -
HMR_4184No1: (No1) | 2 ferricytochrome C [mitochondria] + H2O [cytosol] + sulfite [cytosol] + 9.8853e-06 prot_P51687 [extracellular] => 2 ferrocytochrome C [mitochondria] + 2 H+ [cytosol] + sulfate [cytosol] | several | - | SUOX | -
HMR_6522_REV: (reversible) | malate [mitochondria] + thiosulfate [cytosol] => malate [cytosol] + thiosulfate [mitochondria] | several | - | SLC25A10 | -
r2379_REV: Mitochondrial Carrier (Mc) Tcdb:2.A.29.7.2 (reversible) | cis-aconitate [cytosol] + malate [mitochondria] => cis-aconitate [mitochondria] + malate [cytosol] | several | - | SLC25A1 | -
r2376_REV: Mitochondrial Carrier (Mc) Tcdb:2.A.29.7.2 (reversible) | isocitrate [cytosol] + oxalate [mitochondria] => isocitrate [mitochondria] + oxalate [cytosol] | several | - | SLC25A1 | -
HMR_6331_REV: (reversible) | oxalate [cytosol] + Pi [mitochondria] => oxalate [mitochondria] + Pi [cytosol] | several | - | SLC25A10 | -
HMR_6331 | oxalate [mitochondria] + Pi [cytosol] => oxalate [cytosol] + Pi [mitochondria] | several | - | SLC25A10 | -
r2380_REV: Mitochondrial Carrier (Mc) Tcdb:2.A.29.7.2 (reversible) | cis-aconitate [cytosol] + oxalate [mitochondria] => cis-aconitate [mitochondria] + oxalate [cytosol] | several | - | SLC25A1 | -
HMR_9590 | 2 H+ [extracellular] + sulfate [extracellular] => 2 H+ [cytosol] + sulfate [cytosol] | several | - | SLC26A2 | -
HMR_8076 | 2 HCO3- [cytosol] + Na+ [cytosol] => 2 HCO3- [extracellular] + Na+ [extracellular] | several | - | SLC4A7 or SLC4A4 | -
HMR_8077 | 3 HCO3- [cytosol] + Na+ [cytosol] => 3 HCO3- [extracellular] + Na+ [extracellular] | several | - | SLC4A7 or SLC4A4 | -
HMR_8932 | HCO3- [cytosol] + prostaglandin D2 [extracellular] => HCO3- [extracellular] + prostaglandin D2 [cytosol] | several | - | SLCO2A1 | -
HMR_8933 | HCO3- [cytosol] + prostaglandin E1 [extracellular] => HCO3- [extracellular] + prostaglandin E1 [cytosol] | several | - | SLCO2A1 | -
HMR_8934 | ATP [cytosol] + H2O [cytosol] + prostaglandin E1 [cytosol] => ADP [cytosol] + Pi [cytosol] + prostaglandin E1 [extracellular] | several | - | ABCC4 | -
HMR_6268 | prostaglandin E1 [extracellular] => prostaglandin E1 [cytosol] | several | - | SLCO2A1 or SLCO3A1 | -
PROSTGE1t3: Prostaglandine E1 Transport (ATP-Dependent) | ATP [cytosol] + H2O [cytosol] + prostaglandin E1 [cytosol] => ADP [cytosol] + H+ [cytosol] + Pi [cytosol] + prostaglandin E1 [extracellular] | several | 2.8.2.2 | ABCC4 | -
HMR_8936 | HCO3- [cytosol] + prostaglandin H2 [extracellular] => HCO3- [extracellular] + prostaglandin H2 [cytosol] | several | - | SLCO2A1 | -
r2159: Resistance-Nodulation-Cell Division (Rnd) Tcdb:2.A.60.1.14 | HCO3- [cytosol] + S-glutathionyl-ethacrynic acid [cytosol] + Chenodeoxycholate [extracellular] => HCO3- [extracellular] + S-glutathionyl-ethacrynic acid [extracellular] + Chenodeoxycholate [cytosol] | several | - | SLCO1A2 | -
HC02220cNo1: Formation of Sulfochenodeoxycholate (No1) | PAPS [cytosol] + Chenodeoxycholate [cytosol] + 0.010381 prot_Q06520 [extracellular] => H+ [cytosol] + PAP [cytosol] + sulfochenodeoxycholate [cytosol] | several | - | SULT2A1 | -
HC02220te: Transport of Bile Acid, Sulfochenodeoxycholate, Active Transport | ATP [cytosol] + H2O [cytosol] + sulfochenodeoxycholate [cytosol] => ADP [cytosol] + H+ [cytosol] + Pi [cytosol] + sulfochenodeoxycholate [extracellular] | several | - | ABCC3 or ABCG2 or ABCC4 | -
TCA3St: Taurocholic acid 3-sulfate transport via bicarbonate countertransport | HCO3- [cytosol] + Taurocholic acid 3-sulfate [extracellular] => HCO3- [extracellular] + Taurocholic acid 3-sulfate [cytosol] | several | - | SLCO1B3 | -
TCA3Sabc: Taurocholic acid 3-sulfate ABC bile acid transporter | ATP [cytosol] + H2O [cytosol] + Taurocholic acid 3-sulfate [cytosol] => ADP [cytosol] + H+ [cytosol] + Pi [cytosol] + Taurocholic acid 3-sulfate [extracellular] | several | - | ABCC3 or ABCG2 or ABCC4 | -
TCDCA3St: Taurochenodeoxycholic acid 3-sulfate transport via bicarbonate countertransport | HCO3- [cytosol] + Taurochenodeoxycholic acid 3-sulfate [extracellular] => HCO3- [extracellular] + Taurochenodeoxycholic acid 3-sulfate [cytosol] | several | - | SLCO1B3 | -
TCDCA3Sabc: Taurochenodeoxycholic acid 3-sulfate ABC bile acid transporter | ATP [cytosol] + H2O [cytosol] + Taurochenodeoxycholic acid 3-sulfate [cytosol] => ADP [cytosol] + H+ [cytosol] + Pi [cytosol] + Taurochenodeoxycholic acid 3-sulfate [extracellular] | several | - | ABCC3 or ABCG2 or ABCC4 | -
TDCA3St: Taurodeoxycholic acid 3-sulfate transport via bicarbonate countertransport | HCO3- [cytosol] + Taurodeoxycholic acid 3-sulfate [extracellular] => HCO3- [extracellular] + Taurodeoxycholic acid 3-sulfate [cytosol] | several | - | SLCO1B3 | -
TDCA3Sabc: Taurodeoxycholic acid 3-sulfate ABC bile acid transporter | ATP [cytosol] + H2O [cytosol] + Taurodeoxycholic acid 3-sulfate [cytosol] => ADP [cytosol] + H+ [cytosol] + Pi [cytosol] + Taurodeoxycholic acid 3-sulfate [extracellular] | several | - | ABCC3 or ABCG2 or ABCC4 | -
THYOCHOLt: taurohyocholic acid transport via bicarbonate countertransport | HCO3- [cytosol] + Taurohyocholic acid; N-(3alpha,6alpha,7alpha-Trihydroxy-5beta-cholan-24-oyl)taurine [extracellular] => HCO3- [extracellular] + Taurohyocholic acid; N-(3alpha,6alpha,7alpha-Trihydroxy-5beta-cholan-24-oyl)taurine [cytosol] | several | - | SLC51A | -
THYOCHOLabc: taurohyocholic acid ABC bile acid transporter | ATP [cytosol] + H2O [cytosol] + Taurohyocholic acid; N-(3alpha,6alpha,7alpha-Trihydroxy-5beta-cholan-24-oyl)taurine [cytosol] => ADP [cytosol] + H+ [cytosol] + Pi [cytosol] + Taurohyocholic acid; N-(3alpha,6alpha,7alpha-Trihydroxy-5beta-cholan-24-oyl)taurine [extracellular] | several | - | ABCC3 | -
TUDCA3St: Tauroursodeoxycholic acid 3-sulfate transport via bicarbonate countertransport | HCO3- [cytosol] + Tauroursodeoxycholic acid 3-sulfate [extracellular] => HCO3- [extracellular] + Tauroursodeoxycholic acid 3-sulfate [cytosol] | several | - | SLCO1B3 | -
TUDCA3Sabc: Tauroursodeoxycholic acid 3-sulfate ABC bile acid transporter | ATP [cytosol] + H2O [cytosol] + Tauroursodeoxycholic acid 3-sulfate [cytosol] => ADP [cytosol] + H+ [cytosol] + Pi [cytosol] + Tauroursodeoxycholic acid 3-sulfate [extracellular] | several | - | ABCC3 or ABCG2 or ABCC4 | -
UCHOLt: Ursocholic acid transport via bicarbonate countertransport | HCO3- [cytosol] + Ursocholic acid; 3alpha,7beta,12alpha-Trihydroxy-5beta-cholan-24-oic acid; 3alpha,7beta,12alpha-Trihydroxy-5beta-cholanic acid; 7beta-Hydroxyisocholic acid; 7-Epicholic acid [extracellular] => HCO3- [extracellular] + Ursocholic acid; 3alpha,7beta,12alpha-Trihydroxy-5beta-cholan-24-oic acid; 3alpha,7beta,12alpha-Trihydroxy-5beta-cholanic acid; 7beta-Hydroxyisocholic acid; 7-Epicholic acid [cytosol] | several | - | SLC51A | -
UCHOLabc: Ursocholic acid ABC bile acid transporter | ATP [cytosol] + H2O [cytosol] + Ursocholic acid; 3alpha,7beta,12alpha-Trihydroxy-5beta-cholan-24-oic acid; 3alpha,7beta,12alpha-Trihydroxy-5beta-cholanic acid; 7beta-Hydroxyisocholic acid; 7-Epicholic acid [cytosol] => ADP [cytosol] + H+ [cytosol] + Pi [cytosol] + Ursocholic acid; 3alpha,7beta,12alpha-Trihydroxy-5beta-cholan-24-oic acid; 3alpha,7beta,12alpha-Trihydroxy-5beta-cholanic acid; 7beta-Hydroxyisocholic acid; 7-Epicholic acid [extracellular] | several | - | ABCC3 or ABCC4 | -
UDCA3St: Ursodeoxycholic acid 3-sulfate transport via bicarbonate countertransport | HCO3- [cytosol] + Ursodeoxycholic acid 3-sulfate [extracellular] => HCO3- [extracellular] + Ursodeoxycholic acid 3-sulfate [cytosol] | several | - | SLCO1B3 | -
UDCA3Sabc: Ursodeoxycholic acid 3-sulfate ABC bile acid transporter | ATP [cytosol] + H2O [cytosol] + Ursodeoxycholic acid 3-sulfate [cytosol] => ADP [cytosol] + H+ [cytosol] + Pi [cytosol] + Ursodeoxycholic acid 3-sulfate [extracellular] | several | - | ABCC3 or ABCG2 or ABCC4 | -
UDCHOLt: Ursodeoxycholic acid transport via bicarbonate countertransport | HCO3- [cytosol] + ursodeoxycholate [extracellular] => HCO3- [extracellular] + ursodeoxycholate [cytosol] | several | - | SLC51A | -
HC02194te: Transport of Bile Acid, Ursodeoxycholate, Active Transport | ATP [cytosol] + H2O [cytosol] + ursodeoxycholate [cytosol] => ADP [cytosol] + H+ [cytosol] + Pi [cytosol] + ursodeoxycholate [extracellular] | several | - | ABCC3 or ABCC4 | -
NAHCO3_HCLt_REV: Bicarbonate Transport (HCl/ (Hcl/NaHCO3 Exchange) (reversible) | chloride [extracellular] + H+ [extracellular] + HCO3- [cytosol] + Na+ [cytosol] => chloride [cytosol] + H+ [cytosol] + HCO3- [extracellular] + Na+ [extracellular] | several | - | SLC4A8 | -
C05463t2_REV: Transport of Taurodeoxycholate, Antiport with Bicarbonate (reversible) | HCO3- [cytosol] + taurodeoxycholate [extracellular] => HCO3- [extracellular] + taurodeoxycholate [cytosol] | several | - | - | -
C05463t1: Transport of Taurodeoxycholate | ATP [cytosol] + H2O [cytosol] + taurodeoxycholate [cytosol] => ADP [cytosol] + H+ [cytosol] + Pi [cytosol] + taurodeoxycholate [extracellular] | several | - | ABCC3 | -
HMR_8935 | ATP [cytosol] + H2O [cytosol] + prostaglandin E2 [cytosol] => ADP [cytosol] + Pi [cytosol] + prostaglandin E2 [extracellular] | several | - | ABCC4 | -
HMR_6246 | prostaglandin E2 [extracellular] => prostaglandin E2 [cytosol] | several | - | SLCO2A1 or SLCO3A1 | -
PROSTGE2t3: Prostaglandine E2 Transport (ATP-Dependent) | ATP [cytosol] + H2O [cytosol] + prostaglandin E2 [cytosol] => ADP [cytosol] + H+ [cytosol] + Pi [cytosol] + prostaglandin E2 [extracellular] | several | - | ABCC4 | -
HMR_6056 | triiodothyronine [cytosol] => triiodothyronine [extracellular] | several | - | SLC16A2 | -
HMR_6056_REV: (reversible) | triiodothyronine [extracellular] => triiodothyronine [cytosol] | several | - | SLC16A2 | -
HMR_6797 | triiodothyronine [cytosol] => triiodothyronine [endoplasmic reticulum] | several | - | - | -
HMR_6797_REV: (reversible) | triiodothyronine [endoplasmic reticulum] => triiodothyronine [cytosol] | several | - | - | -
HMR_6055 | thyroxine [cytosol] => thyroxine [extracellular] | several | - | SLCO4A1 or SLC16A2 or SLCO3A1 | -
HMR_6055_REV: (reversible) | thyroxine [extracellular] => thyroxine [cytosol] | several | - | SLCO4A1 or SLC16A2 or SLCO3A1 | -
HMR_6392 | ATP [cytosol] + H2O [cytosol] + sulfotaurolithocholate [cytosol] => ADP [cytosol] + Pi [cytosol] + sulfotaurolithocholate [extracellular] | several | - | ABCC1 | -
r2505: ATP-Binding Cassette (ABC) Tcdb:3.A.1.208.8 | ATP [cytosol] + H2O [cytosol] + sulfotaurolithocholate [cytosol] => ADP [cytosol] + H+ [cytosol] + Pi [cytosol] + sulfotaurolithocholate [extracellular] | several | - | ABCC1 | -
C03990ATP: Transport of Lithocholate, Active Transport | ATP [cytosol] + H2O [cytosol] + lithocholate [cytosol] => ADP [cytosol] + H+ [cytosol] + lithocholate [extracellular] + Pi [cytosol] | several | 6.3.2.11 | ABCC3 | -
HMR_5444 | ATP [cytosol] + H2O [cytosol] + S-glutathionyl-2-4-dinitrobenzene [cytosol] => ADP [cytosol] + Pi [cytosol] + S-glutathionyl-2-4-dinitrobenzene [extracellular] | several | - | ABCC5 | -
HMR_5443 | ATP [cytosol] + glutathionyl-leukotriene C4 [cytosol] + H2O [cytosol] => ADP [cytosol] + glutathionyl-leukotriene C4 [extracellular] + Pi [cytosol] | several | - | ABCC5 | -
r1531: ATP-Binding Cassette (ABC) Tcdb:3.A.1.208.15 | ATP [cytosol] + glutathionyl-leukotriene C4 [cytosol] + H2O [cytosol] => ADP [cytosol] + glutathionyl-leukotriene C4 [extracellular] + H+ [cytosol] + Pi [cytosol] | several | 2.3.1.86 | ABCC5 | -
HMR_6243 | serotonin [cytosol] => serotonin [extracellular] | several | - | SLC29A4 | -
SRTNENT4tc: Serotonin Transport by Ent4 | H+ [extracellular] + serotonin [extracellular] => H+ [cytosol] + serotonin [cytosol] | several | - | SLC29A4 | -
SRTNENT4tc_REV: Serotonin Transport by Ent4 (reversible) | H+ [cytosol] + serotonin [cytosol] => H+ [extracellular] + serotonin [extracellular] | several | - | SLC29A4 | -
HMR_6243_REV: (reversible) | serotonin [extracellular] => serotonin [cytosol] | several | - | SLC29A4 | -
TCHOLAt3: ABC Bile Acid Transporter | ATP [cytosol] + H2O [cytosol] + taurocholate [cytosol] => ADP [cytosol] + H+ [cytosol] + Pi [cytosol] + taurocholate [extracellular] | several | - | ABCC3 | -
HMR_6526 | 2 chloride [extracellular] + Na+ [extracellular] + NH4+ [extracellular] => 2 chloride [cytosol] + Na+ [cytosol] + NH4+ [cytosol] | several | - | SLC12A2 | -
HMR_6527 | chloride [extracellular] + NH4+ [extracellular] => chloride [cytosol] + NH4+ [cytosol] | several | - | SLC12A7 or SLC12A4 or SLC12A6 | -
HMR_6533 | 2 chloride [extracellular] + hydroxide [cytosol] => 2 chloride [cytosol] + hydroxide [extracellular] | several | - | SLC26A6 | -
HMR_7682 | 5-formyl-THF [cytosol] + hydroxide [extracellular] => 5-formyl-THF [extracellular] + hydroxide [cytosol] | several | - | SLC19A1 | -
5FTHFt2: 5-Formyltetrahydrofolate Transport via Anion Exchange | 5-formyl-THF [extracellular] + H2O [cytosol] => 5-formyl-THF [cytosol] + H2O [extracellular] | several | - | SLC19A1 | -
5FTHFt2_REV: 5-Formyltetrahydrofolate Transport via Anion Exchange (reversible) | 5-formyl-THF [cytosol] + H2O [extracellular] => 5-formyl-THF [extracellular] + H2O [cytosol] | several | - | SLC19A1 | -
HMR_7682_REV: (reversible) | 5-formyl-THF [extracellular] + hydroxide [cytosol] => 5-formyl-THF [cytosol] + hydroxide [extracellular] | several | - | SLC19A1 | -
HMR_7683 | 5-methyl-THF [cytosol] + hydroxide [extracellular] => 5-methyl-THF [extracellular] + hydroxide [cytosol] | several | - | SLC19A1 | -
5MTHFt2: 5-Methyltetrahydrofolate Transport via Anion Exchange | 5-methyl-THF [extracellular] + H2O [cytosol] => 5-methyl-THF [cytosol] + H2O [extracellular] | several | - | SLC19A1 | -
HMR_3916 | 5-methyl-THF [cytosol] => 5-methyl-THF [extracellular] | several | - | FOLR1 | -
HMR_3916_REV: (reversible) | 5-methyl-THF [extracellular] => 5-methyl-THF [cytosol] | several | - | FOLR1 | -
5MTHFt2_REV: 5-Methyltetrahydrofolate Transport via Anion Exchange (reversible) | 5-methyl-THF [cytosol] + H2O [extracellular] => 5-methyl-THF [extracellular] + H2O [cytosol] | several | - | SLC19A1 | -
HMR_7683_REV: (reversible) | 5-methyl-THF [extracellular] + hydroxide [cytosol] => 5-methyl-THF [cytosol] + hydroxide [extracellular] | several | - | SLC19A1 | -
HMR_7684 | folate [cytosol] + hydroxide [extracellular] => folate [extracellular] + hydroxide [cytosol] | several | - | SLC19A1 | -
HMR_5007 | folate [extracellular] => folate [cytosol] | several | - | FOLR1 | -
HMR_5006 | folate [cytosol] => folate [mitochondria] | several | - | - | -
FOLABCCte: Folate Transport by ABCa11 | ATP [cytosol] + folate [cytosol] + H2O [cytosol] => ADP [cytosol] + folate [extracellular] + H+ [cytosol] + Pi [cytosol] | several | - | ABCC1 or ABCC5 or ABCG2 or ABCC4 | -
FOLt2: Folate Transport via Anion Antiport | folate [extracellular] + H2O [cytosol] => folate [cytosol] + H2O [extracellular] | several | 3.1.3.11 | SLC19A1 | -
FOLt2_REV: Folate Transport via Anion Antiport (reversible) | folate [cytosol] + H2O [extracellular] => folate [extracellular] + H2O [cytosol] | several | 3.1.3.11 | SLC19A1 | -
FOLTle: Transport of Folate | folate [extracellular] + H+ [extracellular] => folate [cytosol] + H+ [cytosol] | several | - | SLC46A1 | -
HMR_7684_REV: (reversible) | folate [extracellular] + hydroxide [cytosol] => folate [cytosol] + hydroxide [extracellular] | several | - | SLC19A1 | -
HMR_7685 | hydroxide [extracellular] + THF [cytosol] => hydroxide [cytosol] + THF [extracellular] | several | - | SLC19A1 | -
HMR_7686 | hydroxide [cytosol] + thiamin-P [extracellular] => hydroxide [extracellular] + thiamin-P [cytosol] | several | - | SLC19A1 | -
HMR_7687 | 3 hydroxide [extracellular] + thiamin-PPP [cytosol] => 3 hydroxide [cytosol] + thiamin-PPP [extracellular] | several | - | SLC19A1 | -
APRGSTRNt1e: Hydroxyprogesterone Transport, Antiport | 20alpha-hydroxy-4-pregnen-3-one [extracellular] + hydroxide [cytosol] => 20alpha-hydroxy-4-pregnen-3-one [cytosol] + hydroxide [extracellular] | several | - | SLC19A1 | -
APRGSTRNt1e_REV: Hydroxyprogesterone Transport, Antiport (reversible) | 20alpha-hydroxy-4-pregnen-3-one [cytosol] + hydroxide [extracellular] => 20alpha-hydroxy-4-pregnen-3-one [extracellular] + hydroxide [cytosol] | several | - | SLC19A1 | -
MLTHFte2: Transport by Rfc into Extracellular Space | hydroxide [cytosol] + 5,10-methylene-THF [extracellular] => 5,10-methylene-THF [cytosol] + hydroxide [extracellular] | several | - | SLC19A1 | -
MLTHFte1: Transport by ABCa11 into Extracellular Space | 5,10-methylene-THF [cytosol] + ATP [cytosol] + H2O [cytosol] => ADP [cytosol] + H+ [cytosol] + Pi [cytosol] + 5,10-methylene-THF [extracellular] | several | - | ABCC1 or ABCC5 or ABCG2 or ABCC4 | -
MLTHFte: Transport by Pcet into Extracellular Space | H+ [extracellular] + 5,10-methylene-THF [extracellular] => 5,10-methylene-THF [cytosol] + H+ [cytosol] | several | - | SLC46A1 | -
MLTHFte2_REV: Transport by Rfc into Extracellular Space (reversible) | 5,10-methylene-THF [cytosol] + hydroxide [extracellular] => hydroxide [cytosol] + 5,10-methylene-THF [extracellular] | several | - | SLC19A1 | -
MLTHFte3: Transport by Folr into Extracellular Space | 5,10-methylene-THF [extracellular] => 5,10-methylene-THF [cytosol] | several | 3.6.3.44 | FOLR1 | -
HMR_7685_REV: (reversible) | hydroxide [cytosol] + THF [extracellular] => hydroxide [extracellular] + THF [cytosol] | several | - | SLC19A1 | -
HMR_7686_REV: (reversible) | hydroxide [extracellular] + thiamin-P [cytosol] => hydroxide [cytosol] + thiamin-P [extracellular] | several | - | SLC19A1 | -
THMMPt4: Thiamine Monophosphate Transport in via Anion Antiport | H2O [cytosol] + thiamin-P [extracellular] => H2O [extracellular] + thiamin-P [cytosol] | several | - | SLC19A1 | -
THMMPt4_REV: Thiamine Monophosphate Transport in via Anion Antiport (reversible) | H2O [extracellular] + thiamin-P [cytosol] => H2O [cytosol] + thiamin-P [extracellular] | several | - | SLC19A1 | -
THFt2_REV: Tetrahydrofolate Transport via Anion Antiport (reversible) | H2O [extracellular] + THF [cytosol] => H2O [cytosol] + THF [extracellular] | several | - | SLC19A1 | -
THFt2: Tetrahydrofolate Transport via Anion Antiport | H2O [cytosol] + THF [extracellular] => H2O [extracellular] + THF [cytosol] | several | - | SLC19A1 | -
HMR_9601 | beta-alanine [extracellular] + chloride [extracellular] + 2 Na+ [extracellular] => beta-alanine [cytosol] + chloride [cytosol] + 2 Na+ [cytosol] | several | - | SLC6A6 or SLC6A9 or SLC6A14 | -
HMR_4953 | beta-alanine [cytosol] => beta-alanine [mitochondria] | several | - | - | -
HMR_4953_REV: (reversible) | beta-alanine [mitochondria] => beta-alanine [cytosol] | several | - | - | -
CLOHtex2: Chloride Transport via Hydroxide Antiport (2:1) | 2 chloride [extracellular] + H2O [cytosol] => 2 chloride [cytosol] + H2O [extracellular] | several | 2.7.3.2 | SLC26A6 | -
r1540: Neurotransmitter:Sodium Symporter (Nss) Tcdb:2.A.22.3.3 | chloride [extracellular] + Na+ [extracellular] + taurine [extracellular] => chloride [cytosol] + Na+ [cytosol] + taurine [cytosol] | several | 2.3.1.86 | SLC6A6 | -
HMR_8943No2: (No2) | 4.6296e-05 prot_Q5K4L6 [extracellular] + pmet_HMR_8943 [extracellular] => arachidonate [cytosol] + Na+ [cytosol] | several | - | SLC27A3 | -
HMR_8943No3: (No3) | 4.6296e-05 prot_Q6P1M0 [extracellular] + pmet_HMR_8943 [extracellular] => arachidonate [cytosol] + Na+ [cytosol] | several | - | SLC27A4 | -
HMR_0408No2: (No2) | 4.6296e-05 prot_Q6PCB7 [extracellular] + pmet_HMR_0408 [extracellular] => arachidonate [cytosol] | several | - | SLC27A1 | -
HMR_0408No3: (No3) | 4.6296e-05 prot_Q5K4L6 [extracellular] + pmet_HMR_0408 [extracellular] => arachidonate [cytosol] | several | - | SLC27A3 | -
HMR_0408No4: (No4) | 4.6296e-05 prot_Q01469 [extracellular] + pmet_HMR_0408 [extracellular] => arachidonate [cytosol] | several | - | FABP5 | -
HMR_0408No5: (No5) | 4.6296e-05 prot_Q6P1M0 [extracellular] + pmet_HMR_0408 [extracellular] => arachidonate [cytosol] | several | - | SLC27A4 | -
HMR_0408No6: (No6) | 4.6296e-05 prot_P51161 [extracellular] + pmet_HMR_0408 [extracellular] => arachidonate [cytosol] | several | - | FABP6 | -
arm_HMR_0312: (arm) | behenic acid => pmet_HMR_0312 | extracellular | - | FABP3 or SLC27A1 or SLC27A3 or FABP5 or SLC27A4 or FABP6 | -
HMR_0312No1: (No1) | 4.6296e-05 prot_P05413 [extracellular] + pmet_HMR_0312 [extracellular] => behenic acid [cytosol] | several | - | FABP3 | -
HMR_0317: HMR 0317 | ATP [cytosol] + behenic acid [cytosol] + H2O [cytosol] => ADP [cytosol] + behenic acid [extracellular] + Pi [cytosol] | several | - | ABCA1 | -
HMR_0312No2: (No2) | 4.6296e-05 prot_Q6PCB7 [extracellular] + pmet_HMR_0312 [extracellular] => behenic acid [cytosol] | several | - | SLC27A1 | -
HMR_0312No3: (No3) | 4.6296e-05 prot_Q5K4L6 [extracellular] + pmet_HMR_0312 [extracellular] => behenic acid [cytosol] | several | - | SLC27A3 | -
HMR_0312No4: (No4) | 4.6296e-05 prot_Q01469 [extracellular] + pmet_HMR_0312 [extracellular] => behenic acid [cytosol] | several | - | FABP5 | -
HMR_0312No5: (No5) | 4.6296e-05 prot_Q6P1M0 [extracellular] + pmet_HMR_0312 [extracellular] => behenic acid [cytosol] | several | - | SLC27A4 | -
HMR_0312No6: (No6) | 4.6296e-05 prot_P51161 [extracellular] + pmet_HMR_0312 [extracellular] => behenic acid [cytosol] | several | - | FABP6 | -
arm_HMR_0340: (arm) | cerotic acid => pmet_HMR_0340 | extracellular | - | FABP3 or SLC27A1 or SLC27A3 or FABP5 or SLC27A4 or FABP6 | -
HMR_0340No1: (No1) | 4.6296e-05 prot_P05413 [extracellular] + pmet_HMR_0340 [extracellular] => cerotic acid [cytosol] | several | - | FABP3 | -
HMR_0343: HMR 0343 | ATP [cytosol] + cerotic acid [cytosol] + H2O [cytosol] => ADP [cytosol] + cerotic acid [extracellular] + Pi [cytosol] | several | - | ABCA1 | -
HMR_0340No2: (No2) | 4.6296e-05 prot_Q6PCB7 [extracellular] + pmet_HMR_0340 [extracellular] => cerotic acid [cytosol] | several | - | SLC27A1 | -
HMR_0340No3: (No3) | 4.6296e-05 prot_Q5K4L6 [extracellular] + pmet_HMR_0340 [extracellular] => cerotic acid [cytosol] | several | - | SLC27A3 | -
HMR_0340No4: (No4) | 4.6296e-05 prot_Q01469 [extracellular] + pmet_HMR_0340 [extracellular] => cerotic acid [cytosol] | several | - | FABP5 | -
HMR_0340No5: (No5) | 4.6296e-05 prot_Q6P1M0 [extracellular] + pmet_HMR_0340 [extracellular] => cerotic acid [cytosol] | several | - | SLC27A4 | -
HMR_0340No6: (No6) | 4.6296e-05 prot_P51161 [extracellular] + pmet_HMR_0340 [extracellular] => cerotic acid [cytosol] | several | - | FABP6 | -
arm_HMR_0322: (arm) | cis-cetoleic acid => pmet_HMR_0322 | extracellular | - | FABP3 or SLC27A1 or SLC27A3 or FABP5 or SLC27A4 or FABP6 | -
HMR_0322No1: (No1) | 4.6296e-05 prot_P05413 [extracellular] + pmet_HMR_0322 [extracellular] => cis-cetoleic acid [cytosol] | several | - | FABP3 | -
HMR_0325: HMR 0325 | ATP [cytosol] + cis-cetoleic acid [cytosol] + H2O [cytosol] => ADP [cytosol] + cis-cetoleic acid [extracellular] + Pi [cytosol] | several | - | ABCA1 | -
HMR_0322No2: (No2) | 4.6296e-05 prot_Q6PCB7 [extracellular] + pmet_HMR_0322 [extracellular] => cis-cetoleic acid [cytosol] | several | - | SLC27A1 | -
HMR_0322No3: (No3) | 4.6296e-05 prot_Q5K4L6 [extracellular] + pmet_HMR_0322 [extracellular] => cis-cetoleic acid [cytosol] | several | - | SLC27A3 | -
HMR_0322No4: (No4) | 4.6296e-05 prot_Q01469 [extracellular] + pmet_HMR_0322 [extracellular] => cis-cetoleic acid [cytosol] | several | - | FABP5 | -
HMR_0322No5: (No5) | 4.6296e-05 prot_Q6P1M0 [extracellular] + pmet_HMR_0322 [extracellular] => cis-cetoleic acid [cytosol] | several | - | SLC27A4 | -
HMR_0322No6: (No6) | 4.6296e-05 prot_P51161 [extracellular] + pmet_HMR_0322 [extracellular] => cis-cetoleic acid [cytosol] | several | - | FABP6 | -
arm_HMR_0318: (arm) | cis-erucic acid => pmet_HMR_0318 | extracellular | - | FABP3 or SLC27A1 or SLC27A3 or FABP5 or SLC27A4 or FABP6 | -
HMR_0318No1: (No1) | 4.6296e-05 prot_P05413 [extracellular] + pmet_HMR_0318 [extracellular] => cis-erucic acid [cytosol] | several | - | FABP3 | -
HMR_0321: HMR 0321 | ATP [cytosol] + cis-erucic acid [cytosol] + H2O [cytosol] => ADP [cytosol] + cis-erucic acid [extracellular] + Pi [cytosol] | several | - | ABCA1 | -
HMR_0318No2: (No2) | 4.6296e-05 prot_Q6PCB7 [extracellular] + pmet_HMR_0318 [extracellular] => cis-erucic acid [cytosol] | several | - | SLC27A1 | -
HMR_0318No3: (No3) | 4.6296e-05 prot_Q5K4L6 [extracellular] + pmet_HMR_0318 [extracellular] => cis-erucic acid [cytosol] | several | - | SLC27A3 | -
HMR_0318No4: (No4) | 4.6296e-05 prot_Q01469 [extracellular] + pmet_HMR_0318 [extracellular] => cis-erucic acid [cytosol] | several | - | FABP5 | -
HMR_0318No5: (No5) | 4.6296e-05 prot_Q6P1M0 [extracellular] + pmet_HMR_0318 [extracellular] => cis-erucic acid [cytosol] | several | - | SLC27A4 | -
HMR_0318No6: (No6) | 4.6296e-05 prot_P51161 [extracellular] + pmet_HMR_0318 [extracellular] => cis-erucic acid [cytosol] | several | - | FABP6 | -
arm_HMR_0292: (arm) | cis-gondoic acid => pmet_HMR_0292 | extracellular | - | FABP3 or SLC27A1 or SLC27A3 or FABP5 or SLC27A4 or FABP6 | -
HMR_0292No1: (No1) | 4.6296e-05 prot_P05413 [extracellular] + pmet_HMR_0292 [extracellular] => cis-gondoic acid [cytosol] | several | - | FABP3 | -
HMR_0295 | ATP [cytosol] + cis-gondoic acid [cytosol] + H2O [cytosol] => ADP [cytosol] + cis-gondoic acid [extracellular] + Pi [cytosol] | several | - | ABCA1 | -
arm_CE2510ABCt: Transport of 11-Cis-Eicosenoate, Active (arm) | ATP [cytosol] + cis-gondoic acid [extracellular] + H2O [cytosol] => pmet_CE2510ABCt [cytosol] | several | - | SLC27A1 or SLC27A2 or SLC27A3 or SLC27A4 | -
CE2510ABCtNo1: Transport of 11-Cis-Eicosenoate, Active (No1) | 4.6296e-05 prot_Q6PCB7 [extracellular] + pmet_CE2510ABCt [cytosol] => ADP [cytosol] + cis-gondoic acid [cytosol] + H+ [cytosol] + Pi [cytosol] | several | - | SLC27A1 | -
CE2510ABCtNo2: Transport of 11-Cis-Eicosenoate, Active (No2) | 0.0095785 prot_O14975 [extracellular] + pmet_CE2510ABCt [cytosol] => ADP [cytosol] + cis-gondoic acid [cytosol] + H+ [cytosol] + Pi [cytosol] | several | - | SLC27A2 | -
CE2510ABCtNo3: Transport of 11-Cis-Eicosenoate, Active (No3) | 4.6296e-05 prot_Q5K4L6 [extracellular] + pmet_CE2510ABCt [cytosol] => ADP [cytosol] + cis-gondoic acid [cytosol] + H+ [cytosol] + Pi [cytosol] | several | - | SLC27A3 | -
CE2510ABCtNo4: Transport of 11-Cis-Eicosenoate, Active (No4) | 4.6296e-05 prot_Q6P1M0 [extracellular] + pmet_CE2510ABCt [cytosol] => ADP [cytosol] + cis-gondoic acid [cytosol] + H+ [cytosol] + Pi [cytosol] | several | - | SLC27A4 | -
HMR_0292No2: (No2) | 4.6296e-05 prot_Q6PCB7 [extracellular] + pmet_HMR_0292 [extracellular] => cis-gondoic acid [cytosol] | several | - | SLC27A1 | -
HMR_0292No3: (No3) | 4.6296e-05 prot_Q5K4L6 [extracellular] + pmet_HMR_0292 [extracellular] => cis-gondoic acid [cytosol] | several | - | SLC27A3 | -
HMR_0292No4: (No4) | 4.6296e-05 prot_Q01469 [extracellular] + pmet_HMR_0292 [extracellular] => cis-gondoic acid [cytosol] | several | - | FABP5 | -
HMR_0292No5: (No5) | 4.6296e-05 prot_Q6P1M0 [extracellular] + pmet_HMR_0292 [extracellular] => cis-gondoic acid [cytosol] | several | - | SLC27A4 | -
HMR_0292No6: (No6) | 4.6296e-05 prot_P51161 [extracellular] + pmet_HMR_0292 [extracellular] => cis-gondoic acid [cytosol] | several | - | FABP6 | -
arm_HMR_0258: (arm) | cis-vaccenic acid => pmet_HMR_0258 | extracellular | - | FABP3 or SLC27A1 or SLC27A3 or FABP5 or SLC27A4 or FABP6 | -
HMR_0258No1: (No1) | 4.6296e-05 prot_P05413 [extracellular] + pmet_HMR_0258 [extracellular] => cis-vaccenic acid [cytosol] | several | - | FABP3 | -
HMR_0261: HMR 0261 | ATP [cytosol] + cis-vaccenic acid [cytosol] + H2O [cytosol] => ADP [cytosol] + cis-vaccenic acid [extracellular] + Pi [cytosol] | several | - | ABCA1 | -
HMR_0258No2: (No2) | 4.6296e-05 prot_Q6PCB7 [extracellular] + pmet_HMR_0258 [extracellular] => cis-vaccenic acid [cytosol] | several | - | SLC27A1 | -
HMR_0258No3: (No3) | 4.6296e-05 prot_Q5K4L6 [extracellular] + pmet_HMR_0258 [extracellular] => cis-vaccenic acid [cytosol] | several | - | SLC27A3 | -
HMR_0258No4: (No4) | 4.6296e-05 prot_Q01469 [extracellular] + pmet_HMR_0258 [extracellular] => cis-vaccenic acid [cytosol] | several | - | FABP5 | -
HMR_0258No5: (No5) | 4.6296e-05 prot_Q6P1M0 [extracellular] + pmet_HMR_0258 [extracellular] => cis-vaccenic acid [cytosol] | several | - | SLC27A4 | -
HMR_0258No6: (No6) | 4.6296e-05 prot_P51161 [extracellular] + pmet_HMR_0258 [extracellular] => cis-vaccenic acid [cytosol] | several | - | FABP6 | -
arm_HMR_0376: (arm) | DHA => pmet_HMR_0376 | extracellular | - | FABP3 or SLC27A1 or SLC27A3 or FABP5 or SLC27A4 or FABP6 | -
HMR_0376No1: (No1) | 4.6296e-05 prot_P05413 [extracellular] + pmet_HMR_0376 [extracellular] => DHA [cytosol] | several | - | FABP3 | -
HMR_0379 | ATP [cytosol] + DHA [cytosol] + H2O [cytosol] => ADP [cytosol] + DHA [extracellular] + Pi [cytosol] | several | - | ABCA1 | -
arm_HMR_8945: (arm) | DHA + Na+ => pmet_HMR_8945 | extracellular | - | SLC27A1 or SLC27A3 or SLC27A4 | -
HMR_8945No1: (No1) | 4.6296e-05 prot_Q6PCB7 [extracellular] + pmet_HMR_8945 [extracellular] => DHA [cytosol] + Na+ [cytosol] | several | - | SLC27A1 | -
HMR_8945No2: (No2) | 4.6296e-05 prot_Q5K4L6 [extracellular] + pmet_HMR_8945 [extracellular] => DHA [cytosol] + Na+ [cytosol] | several | - | SLC27A3 | -
HMR_8945No3: (No3) | 4.6296e-05 prot_Q6P1M0 [extracellular] + pmet_HMR_8945 [extracellular] => DHA [cytosol] + Na+ [cytosol] | several | - | SLC27A4 | -
HMR_0376No2: (No2) | 4.6296e-05 prot_Q6PCB7 [extracellular] + pmet_HMR_0376 [extracellular] => DHA [cytosol] | several | - | SLC27A1 | -
HMR_0376No3: (No3) | 4.6296e-05 prot_Q5K4L6 [extracellular] + pmet_HMR_0376 [extracellular] => DHA [cytosol] | several | - | SLC27A3 | -
HMR_0376No4: (No4) | 4.6296e-05 prot_Q01469 [extracellular] + pmet_HMR_0376 [extracellular] => DHA [cytosol] | several | - | FABP5 | -
HMR_0376No5: (No5) | 4.6296e-05 prot_Q6P1M0 [extracellular] + pmet_HMR_0376 [extracellular] => DHA [cytosol] | several | - | SLC27A4 | -
HMR_0376No6: (No6) | 4.6296e-05 prot_P51161 [extracellular] + pmet_HMR_0376 [extracellular] => DHA [cytosol] | several | - | FABP6 | -
arm_HMR_0404: (arm) | dihomo-gamma-linolenate => pmet_HMR_0404 | extracellular | - | FABP3 or SLC27A1 or SLC27A3 or FABP5 or SLC27A4 or FABP6 | -
HMR_0404No1: (No1) | 4.6296e-05 prot_P05413 [extracellular] + pmet_HMR_0404 [extracellular] => dihomo-gamma-linolenate [cytosol] | several | - | FABP3 | -
HMR_0407 | ATP [cytosol] + dihomo-gamma-linolenate [cytosol] + H2O [cytosol] => ADP [cytosol] + dihomo-gamma-linolenate [extracellular] + Pi [cytosol] | several | - | ABCA1 | -
r1525: ATP-Binding Cassette (ABC) Tcdb:3.A.1.211.1 | ATP [cytosol] + dihomo-gamma-linolenate [cytosol] + H2O [cytosol] => ADP [cytosol] + dihomo-gamma-linolenate [extracellular] + H+ [cytosol] + Pi [cytosol] | several | 1.3.1.27 | ABCA1 | -